# Carbon metabolism - Klebsiella oxytoca KONIH1
KEGG pathway kok01200
Organism: Klebsiella oxytoca KONIH1 (Prokaryotes > Bacteria > Enterobacteria > Klebsiella)
Genes are placed on KEGG's reference pathway by orthology. The organism may not use every step.
Class: Pathway map

Carbon metabolism is the most basic aspect of life. This map presents an overall view of central carbon metabolism, where the number of carbons is shown for each compound denoted by a circle, excluding a cofactor (CoA, CoM, THF, or THMPT) that is replaced by an asterisk. The map contains carbon utilization pathways of glycolysis (map00010), pentose phosphate pathway (map00030), and citrate cycle (map00020), and six known carbon fixation pathways (map00710 and map00720) as well as some pathways of methane metabolism (map00680). The six carbon fixation pathways are: (1) reductive pentose phosphate cycle (Calvin cycle) in plants and cyanobacteria that perform oxygenic photosynthesis, (2) reductive citrate cycle in photosynthetic green sulfur bacteria and some chemolithoautotrophs, (3) 3-hydroxypropionate bi-cycle in photosynthetic green nonsulfur bacteria, two variants of 4-hydroxybutyrate pathways in Crenarchaeota called (4) hydroxypropionate-hydroxybutyrate cycle and (5) dicarboxylate-hydroxybutyrate cycle, and (6) reductive acetyl-CoA pathway in methanogenic bacteria.

## Pentose phosphate pathway (Pentose phosphate cycle) (module M00004, complete in this genome)
1. beta-D-Glucose 6-phosphate => D-Glucono-1,5-lactone 6-phosphate. beta-D-Glucose 6-phosphate + NADP+ <=> D-Glucono-1,5-lactone 6-phosphate + NADPH + H+ (R02736, EC 1.1.1.363, 1.1.1.49). Catalysed by glucose-6-phosphate 1-dehydrogenase: KONIH1_18140. Alternatively: beta-D-Glucose 6-phosphate + NAD+ <=> D-Glucono-1,5-lactone 6-phosphate + NADH + H+ (R10907, EC 1.1.1.363). Catalysed by glucose-6-phosphate 1-dehydrogenase: KONIH1_18140.
2. D-Glucono-1,5-lactone 6-phosphate => 6-Phospho-D-gluconate. D-Glucono-1,5-lactone 6-phosphate + H2O <=> 6-Phospho-D-gluconate (R02035, EC 3.1.1.31). Catalysed by 6-phosphogluconolactonase: KONIH1_02840, KONIH1_08845.
3. 6-Phospho-D-gluconate => D-Ribulose 5-phosphate. 6-Phospho-D-gluconate + NADP+ <=> D-Ribulose 5-phosphate + CO2 + NADPH + H+ (R01528, EC 1.1.1.44). Catalysed by 6-phosphogluconate dehydrogenase: KONIH1_19455. Alternatively: 6-Phospho-D-gluconate + NAD+ <=> D-Ribulose 5-phosphate + CO2 + NADH + H+ (R10221, EC 1.1.1.343). Catalysed by 6-phosphogluconate dehydrogenase: KONIH1_19455.
4. D-Ribulose 5-phosphate <=> D-Xylulose 5-phosphate (R01529, EC 5.1.3.1). Catalysed by ribulose-phosphate 3-epimerase: KONIH1_27110.
5. From the product of step 3: D-Ribulose 5-phosphate <=> D-Ribose 5-phosphate. D-Ribose 5-phosphate <=> D-Ribulose 5-phosphate (R01056, EC 5.3.1.6). Catalysed by ribose 5-phosphate isomerase A: KONIH1_24865; ribose 5-phosphate isomerase B: KONIH1_02135, KONIH1_11485.
6. D-Ribose 5-phosphate + D-Xylulose 5-phosphate <=> Sedoheptulose 7-phosphate + D-Glyceraldehyde 3-phosphate. Sedoheptulose 7-phosphate + D-Glyceraldehyde 3-phosphate <=> D-Ribose 5-phosphate + D-Xylulose 5-phosphate (R01641, EC 2.2.1.1). Catalysed by transketolase: KONIH1_07825, KONIH1_07830, KONIH1_09080, KONIH1_09085, KONIH1_10015, KONIH1_10020, KONIH1_11495, KONIH1_20655, KONIH1_20660, KONIH1_21270, KONIH1_24955.
7. Sedoheptulose 7-phosphate + D-Glyceraldehyde 3-phosphate <=> D-Erythrose 4-phosphate + D-Fructose 6-phosphate (R08575, EC 2.2.1.2). Catalysed by transaldolase: KONIH1_04175, KONIH1_11490.
8. D-Erythrose 4-phosphate + D-Xylulose 5-phosphate <=> D-Fructose 6-phosphate + D-Glyceraldehyde 3-phosphate. D-Fructose 6-phosphate + D-Glyceraldehyde 3-phosphate <=> D-Erythrose 4-phosphate + D-Xylulose 5-phosphate (R01067, EC 2.2.1.1). Catalysed by transketolase: KONIH1_07825, KONIH1_07830, KONIH1_09080, KONIH1_09085, KONIH1_10015, KONIH1_10020, KONIH1_11495, KONIH1_20655, KONIH1_20660, KONIH1_21270, KONIH1_24955.
9. D-Fructose 6-phosphate <=> alpha-D-Glucose 6-phosphate. alpha-D-Glucose 6-phosphate <=> D-Fructose 6-phosphate (R13199, EC 5.3.1.9). Catalysed by glucose-6-phosphate isomerase: pgi (KONIH1_01715).
10. alpha-D-Glucose 6-phosphate <=> beta-D-Glucose 6-phosphate (R02739, EC 5.3.1.9). Catalysed by glucose-6-phosphate isomerase: pgi.

## Glycolysis (Embden-Meyerhof pathway), glucose => pyruvate (module M00001, complete in this genome)
1. alpha-D-Glucose => alpha-D-Glucose 6-phosphate. ATP + alpha-D-Glucose <=> ADP + alpha-D-Glucose 6-phosphate (R01786, EC 2.7.1.2). Catalysed by glucokinase: glk (KONIH1_20945).
2. alpha-D-Glucose 6-phosphate <=> D-Fructose 6-phosphate. Reaction R13199 (pgi), as in step 9 of module M00004.
3. D-Fructose 6-phosphate => D-Fructose 1,6-bisphosphate. ATP + D-Fructose 6-phosphate <=> ADP + D-Fructose 1,6-bisphosphate (R00756, EC 2.7.1.11). Catalysed by 6-phosphofructokinase 1: KONIH1_00150, KONIH1_00660; 6-phosphofructokinase 2: KONIH1_16985.
4. D-Fructose 1,6-bisphosphate <=> Glycerone phosphate + D-Glyceraldehyde 3-phosphate (R01068, EC 4.1.2.13). Catalysed by fructose-bisphosphate aldolase, class II: KONIH1_00165, KONIH1_24915, KONIH1_28650, KONIH1_28655; fructose-bisphosphate aldolase, class I: KONIH1_19795.
5. Glycerone phosphate <=> D-Glyceraldehyde 3-phosphate. D-Glyceraldehyde 3-phosphate <=> Glycerone phosphate (R01015, EC 5.3.1.1). Catalysed by triosephosphate isomerase (TIM): KONIH1_28575.
6. D-Glyceraldehyde 3-phosphate <=> 3-Phospho-D-glyceroyl phosphate. D-Glyceraldehyde 3-phosphate + Orthophosphate + NAD+ <=> 3-Phospho-D-glyceroyl phosphate + NADH + H+ (R01061, EC 1.2.1.12). Catalysed by glyceraldehyde 3-phosphate dehydrogenase (phosphorylating): KONIH1_11780, KONIH1_13435, KONIH1_13610.
7. 3-Phospho-D-glyceroyl phosphate <=> 3-Phospho-D-glycerate. ATP + 3-Phospho-D-glycerate <=> ADP + 3-Phospho-D-glyceroyl phosphate (R01512, EC 2.7.2.3). Catalysed by phosphoglycerate kinase: KONIH1_24920.
8. 3-Phospho-D-glycerate <=> 2-Phospho-D-glycerate. 2-Phospho-D-glycerate <=> 3-Phospho-D-glycerate (R01518, EC 5.4.2.11, 5.4.2.12). Catalysed by 2,3-bisphosphoglycerate-dependent phosphoglycerate mutase: gpmA (KONIH1_08785); 2,3-bisphosphoglycerate-independent phosphoglycerate mutase: KONIH1_28360; 2,3-bisphosphoglycerate-dependent phosphoglycerate mutase: KONIH1_04110.
9. 2-Phospho-D-glycerate <=> Phosphoenolpyruvate. 2-Phospho-D-glycerate <=> Phosphoenolpyruvate + H2O (R00658, EC 4.2.1.11). Catalysed by enolase 1/2/3: eno (KONIH1_23560).
10. Phosphoenolpyruvate => Pyruvate. ATP + Pyruvate <=> ADP + Phosphoenolpyruvate (R00200, EC 2.7.1.40). Catalysed by pyruvate kinase: KONIH1_16785, KONIH1_18150.

## Citrate cycle (TCA cycle, Krebs cycle) (module M00009, complete in this genome)
1. Acetyl-CoA + Oxaloacetate <=> Citrate. Citrate + CoA <=> Acetyl-CoA + H2O + Oxaloacetate (R00351, EC 2.3.3.1). Catalysed by citrate synthase: gltA (KONIH1_08545), gltA (KONIH1_19575).
2. Citrate => Isocitrate. Citrate <=> cis-Aconitate + H2O (R01325, EC 4.2.1.3). Catalysed by aconitate hydratase: KONIH1_04315, KONIH1_12210; aconitate hydratase 2 / 2-methylisocitrate dehydratase: KONIH1_04810. Then: Isocitrate <=> cis-Aconitate + H2O (R01900, EC 4.2.1.3). Catalysed by aconitate hydratase: KONIH1_04315, KONIH1_12210; aconitate hydratase 2 / 2-methylisocitrate dehydratase: KONIH1_04810. Alternatively: Citrate <=> Isocitrate (R01324, EC 4.2.1.3). Catalysed by aconitate hydratase: KONIH1_04315, KONIH1_12210; aconitate hydratase 2 / 2-methylisocitrate dehydratase: KONIH1_04810.
3. Isocitrate => 2-Oxoglutarate. Isocitrate + NADP+ <=> Oxalosuccinate + NADPH + H+ (R01899, EC 1.1.1.42). Catalysed by isocitrate dehydrogenase: KONIH1_11580. Then: Oxalosuccinate <=> 2-Oxoglutarate + CO2 (R00268, EC 1.1.1.42). Catalysed by isocitrate dehydrogenase: KONIH1_11580. Alternatively: Isocitrate + NADP+ <=> 2-Oxoglutarate + CO2 + NADPH + H+ (R00267, EC 1.1.1.42). Catalysed by isocitrate dehydrogenase: KONIH1_11580.
4. 2-Oxoglutarate + Enzyme N6-(lipoyl)lysine => [Dihydrolipoyllysine-residue succinyltransferase] S-succinyldihydrolipoyllysine. 2-Oxoglutarate + Thiamin diphosphate <=> 3-Carboxy-1-hydroxypropyl-ThPP + CO2 (R00621, EC 1.2.4.2). Catalysed by 2-oxoglutarate dehydrogenase E1 component: KONIH1_08570. Then: 3-Carboxy-1-hydroxypropyl-ThPP + Enzyme N6-(lipoyl)lysine <=> [Dihydrolipoyllysine-residue succinyltransferase] S-succinyldihydrolipoyllysine + Thiamin diphosphate (R03316, EC 1.2.4.2). Catalysed by 2-oxoglutarate dehydrogenase E1 component: KONIH1_08570. Alternatively: 2-Oxoglutarate + Enzyme N6-(lipoyl)lysine <=> [Dihydrolipoyllysine-residue succinyltransferase] S-succinyldihydrolipoyllysine + CO2 (R01700, EC 1.2.4.2). Catalysed by 2-oxoglutarate dehydrogenase E1 component: KONIH1_08570.
5. [Dihydrolipoyllysine-residue succinyltransferase] S-succinyldihydrolipoyllysine => Succinyl-CoA + Enzyme N6-(dihydrolipoyl)lysine. Succinyl-CoA + Enzyme N6-(dihydrolipoyl)lysine <=> CoA + [Dihydrolipoyllysine-residue succinyltransferase] S-succinyldihydrolipoyllysine (R02570, EC 2.3.1.61). Catalysed by 2-oxoglutarate dehydrogenase E2 component (dihydrolipoamide succinyltransferase): KONIH1_08575.
6. Enzyme N6-(dihydrolipoyl)lysine => Enzyme N6-(lipoyl)lysine. Enzyme N6-(dihydrolipoyl)lysine + NAD+ <=> Enzyme N6-(lipoyl)lysine + NADH + H+ (R07618, EC 1.8.1.4). Catalysed by dihydrolipoyl dehydrogenase: KONIH1_04790, KONIH1_14540.
7. Succinyl-CoA <=> Succinate. ATP + Succinate + CoA <=> ADP + Orthophosphate + Succinyl-CoA (R00405, EC 6.2.1.5). Catalysed by succinyl-CoA synthetase alpha subunit: KONIH1_08585; succinyl-CoA synthetase beta subunit: sucC (KONIH1_08580).
8. Succinate <=> Fumarate. Quinone + Succinate <=> Hydroquinone + Fumarate (R02164, EC 1.3.5.1). Catalysed by succinate dehydrogenase flavoprotein subunit: sdhA (KONIH1_08560); succinate dehydrogenase iron-sulfur subunit: sdhB (KONIH1_08565); succinate dehydrogenase cytochrome b subunit: sdhC (KONIH1_08550); succinate dehydrogenase membrane anchor subunit: sdhD (KONIH1_08555); succinate dehydrogenase flavoprotein subunit: KONIH1_02400; succinate dehydrogenase iron-sulfur subunit: KONIH1_02395; succinate dehydrogenase subunit C: KONIH1_02390; succinate dehydrogenase subunit D: KONIH1_02385.
9. Fumarate <=> (S)-Malate. (S)-Malate <=> Fumarate + H2O (R01082, EC 4.2.1.2). Catalysed by fumarate hydratase, class I: KONIH1_08615, KONIH1_15780, KONIH1_15940; fumarate hydratase, class II: fumC (KONIH1_15935).
10. (S)-Malate => Oxaloacetate. (S)-Malate + NAD+ <=> Oxaloacetate + NADH + H+ (R00342, EC 1.1.1.37). Catalysed by malate dehydrogenase: KONIH1_26500. Alternatively: (S)-Malate + Quinone <=> Oxaloacetate + Hydroquinone (R00361, EC 1.1.5.4). Catalysed by malate dehydrogenase (quinone): KONIH1_15735, KONIH1_20280.

## Glyoxylate cycle (module M00012, complete in this genome)
1. Acetyl-CoA + Oxaloacetate <=> Citrate. Reaction R00351 (gltA), as in step 1 of module M00009.
2. Citrate => cis-Aconitate. Reaction R01325 (KONIH1_04315, KONIH1_12210, KONIH1_04810), as in step 2 of module M00009.
3. cis-Aconitate => Isocitrate. Reaction R01900 (KONIH1_04315, KONIH1_12210, KONIH1_04810), as in step 2 of module M00009.
4. Isocitrate => Glyoxylate. Isocitrate <=> Succinate + Glyoxylate (R00479, EC 4.1.3.1). Catalysed by isocitrate/methylisocitrate lyase: KONIH1_01585.
5. Acetyl-CoA + Glyoxylate <=> (S)-Malate. (S)-Malate + CoA <=> Acetyl-CoA + H2O + Glyoxylate (R00472, EC 2.3.3.9). Catalysed by malate synthase: KONIH1_01580.
6. (S)-Malate <=> Oxaloacetate. Reaction R00342 (KONIH1_26500), as in step 10 of module M00009.

## Entner-Doudoroff pathway, glucose-6P => glyceraldehyde-3P + pyruvate (module M00008, complete in this genome)
1. beta-D-Glucose 6-phosphate => D-Glucono-1,5-lactone 6-phosphate. Reaction R02736 (KONIH1_18140), as in step 1 of module M00004.
2. D-Glucono-1,5-lactone 6-phosphate => 6-Phospho-D-gluconate. Reaction R02035 (KONIH1_02840, KONIH1_08845), as in step 2 of module M00004.
3. 6-Phospho-D-gluconate => 2-Dehydro-3-deoxy-6-phospho-D-gluconate. 6-Phospho-D-gluconate <=> 2-Dehydro-3-deoxy-6-phospho-D-gluconate + H2O (R02036, EC 4.2.1.12). Catalysed by phosphogluconate dehydratase: KONIH1_18135.
4. 2-Dehydro-3-deoxy-6-phospho-D-gluconate <=> D-Glyceraldehyde 3-phosphate + Pyruvate (R05605, EC 4.1.2.14). Catalysed by 2-dehydro-3-deoxyphosphogluconate aldolase / (4S)-4-hydroxy-2-oxoglutarate aldolase: KONIH1_18130.

## Glycine cleavage system (module M00621, complete in this genome)
1. Glycine + Lipoylprotein <=> [Protein]-S8-aminomethyldihydrolipoyllysine + CO2 (R03425, EC 1.4.4.2). Catalysed by glycine cleavage system P protein (glycine dehydrogenase): KONIH1_24815.
2. [Protein]-S8-aminomethyldihydrolipoyllysine + Tetrahydrofolate <=> Dihydrolipoylprotein + 5,10-Methylenetetrahydrofolate + Ammonia (R04125, EC 2.1.2.10). Catalysed by glycine cleavage system T protein (aminomethyltransferase): gcvT (KONIH1_24825).
3. Dihydrolipoylprotein => Lipoylprotein. Dihydrolipoylprotein + NAD+ <=> Lipoylprotein + NADH + H+ (R03815, EC 1.8.1.4). Catalysed by dihydrolipoyl dehydrogenase: KONIH1_04790, KONIH1_14540.
4. From the substrate of step 2: Glycine + Tetrahydrofolate => Ammonia + 5,10-Methylenetetrahydrofolate. Glycine + Tetrahydrofolate + NAD+ <=> 5,10-Methylenetetrahydrofolate + Ammonia + CO2 + NADH + H+ (R01221, EC 1.4.1.27). Catalysed by glycine cleavage system P protein (glycine dehydrogenase): KONIH1_24815; dihydrolipoyl dehydrogenase: KONIH1_04790, KONIH1_14540; glycine cleavage system T protein (aminomethyltransferase): gcvT; glycine cleavage system H protein: KONIH1_24820.

## Serine biosynthesis, glycerate-3P => serine (module M00020, complete in this genome)
1. 3-Phospho-D-glycerate => 3-Phosphonooxypyruvate. 3-Phospho-D-glycerate + NAD+ <=> 3-Phosphonooxypyruvate + NADH + H+ (R01513, EC 1.1.1.95). Catalysed by D-3-phosphoglycerate dehydrogenase / 2-oxoglutarate reductase: KONIH1_08015, KONIH1_15040, KONIH1_24860, KONIH1_27675.
2. 3-Phosphonooxypyruvate => O-Phospho-L-serine. O-Phospho-L-serine + 2-Oxoglutarate <=> 3-Phosphonooxypyruvate + L-Glutamate (R04173, EC 2.6.1.52). Catalysed by phosphoserine aminotransferase: KONIH1_10065.
3. O-Phospho-L-serine => L-Serine. O-Phospho-L-serine + H2O <=> L-Serine + Orthophosphate (R00582, EC 3.1.3.3). Catalysed by phosphoserine phosphatase: serB (KONIH1_04075).

## Pyruvate oxidation, pyruvate => acetyl-CoA (module M00307, complete in this genome)
1. Pyruvate + Thiamin diphosphate => 2-(alpha-Hydroxyethyl)thiamine diphosphate. Pyruvate + Thiamin diphosphate <=> 2-(alpha-Hydroxyethyl)thiamine diphosphate + CO2 (R00014, EC 1.2.4.1). Catalysed by pyruvate dehydrogenase E1 component: aceE (KONIH1_04780).
2. 2-(alpha-Hydroxyethyl)thiamine diphosphate + Enzyme N6-(lipoyl)lysine <=> [Dihydrolipoyllysine-residue acetyltransferase] S-acetyldihydrolipoyllysine + Thiamin diphosphate (R03270, EC 1.2.4.1). Catalysed by pyruvate dehydrogenase E1 component: aceE.
3. [Dihydrolipoyllysine-residue acetyltransferase] S-acetyldihydrolipoyllysine => Acetyl-CoA + Enzyme N6-(dihydrolipoyl)lysine. Acetyl-CoA + Enzyme N6-(dihydrolipoyl)lysine <=> CoA + [Dihydrolipoyllysine-residue acetyltransferase] S-acetyldihydrolipoyllysine (R02569, EC 2.3.1.12). Catalysed by pyruvate dehydrogenase E2 component (dihydrolipoyllysine-residue acetyltransferase): aceF (KONIH1_04785), KONIH1_14545.
- Alternative to steps 1-3: Pyruvate => Acetyl-CoA. Pyruvate + CoA + NAD+ <=> Acetyl-CoA + CO2 + NADH + H+ (R00209, EC 1.2.1.104). Catalysed by pyruvate dehydrogenase E1 component: aceE; dihydrolipoyl dehydrogenase: KONIH1_04790, KONIH1_14540; pyruvate dehydrogenase E2 component (dihydrolipoyllysine-residue acetyltransferase): aceF, KONIH1_14545. Alternatively: 2 Reduced ferredoxin + Acetyl-CoA + CO2 + 2 H+ <=> 2 Oxidized ferredoxin + Pyruvate + CoA (R01196, EC 1.2.7.1). Catalysed by pyruvate-ferredoxin/flavodoxin oxidoreductase: KONIH1_13165, KONIH1_19240. Alternatively: Pyruvate + CoA + Oxidized flavodoxin <=> Acetyl-CoA + CO2 + Reduced flavodoxin (R10866, EC 1.2.8.1). Catalysed by pyruvate-ferredoxin/flavodoxin oxidoreductase: KONIH1_13165, KONIH1_19240.
4. Enzyme N6-(dihydrolipoyl)lysine => Enzyme N6-(lipoyl)lysine. Reaction R07618 (KONIH1_04790, KONIH1_14540), as in step 6 of module M00009.

## Cysteine biosynthesis, serine => cysteine (module M00021, complete in this genome)
1. L-Serine => O-Acetyl-L-serine. L-Serine + Acetyl-CoA <=> O-Acetyl-L-serine + CoA (R00586, EC 2.3.1.30). Catalysed by serine O-acetyltransferase: KONIH1_12475, cysE (KONIH1_28335).
2. O-Acetyl-L-serine + Hydrogen sulfide => L-Cysteine. O-Acetyl-L-serine + Hydrogen sulfide <=> L-Cysteine + Acetate (R00897, EC 2.5.1.47). Catalysed by cysteine synthase: KONIH1_06745, KONIH1_21075.

## Phosphate acetyltransferase-acetate kinase pathway, acetyl-CoA => acetate (module M00579, complete in this genome)
1. Acetyl-CoA <=> Acetyl phosphate. Acetyl-CoA + Orthophosphate <=> CoA + Acetyl phosphate (R00230, EC 2.3.1.8). Catalysed by phosphate acetyltransferase: KONIH1_20650; putative phosphotransacetylase: KONIH1_03475.
2. Acetyl phosphate <=> Acetate. ATP + Acetate <=> ADP + Acetyl phosphate (R00315, EC 2.7.2.1). Catalysed by acetate kinase: KONIH1_20645.

## Reductive pentose phosphate cycle (Calvin cycle) (module M00165, partly present)
1. CO2 + D-Ribulose 1,5-bisphosphate => 3-Phospho-D-glycerate. Reaction R00024. No gene is listed for this step.
2. 3-Phospho-D-glycerate <=> 3-Phospho-D-glyceroyl phosphate. Reaction R01512 (KONIH1_24920), as in step 7 of module M00001.
3. 3-Phospho-D-glyceroyl phosphate <=> D-Glyceraldehyde 3-phosphate. Reaction R01061 (KONIH1_11780, KONIH1_13435, KONIH1_13610), as in step 6 of module M00001.
4. D-Glyceraldehyde 3-phosphate <=> Glycerone phosphate. Reaction R01015 (KONIH1_28575), as in step 5 of module M00001.
5. D-Glyceraldehyde 3-phosphate + Glycerone phosphate <=> D-Fructose 1,6-bisphosphate. Reaction R01068 (KONIH1_00165, KONIH1_24915, KONIH1_28650, KONIH1_28655, KONIH1_19795), as in step 4 of module M00001.
6. D-Fructose 1,6-bisphosphate => D-Fructose 6-phosphate. D-Fructose 1,6-bisphosphate + H2O <=> D-Fructose 6-phosphate + Orthophosphate (R00762, EC 3.1.3.11). Catalysed by fructose-1,6-bisphosphatase II: KONIH1_28555; fructose-1,6-bisphosphatase I: KONIH1_02755.
7. D-Fructose 6-phosphate + D-Glyceraldehyde 3-phosphate <=> D-Erythrose 4-phosphate + D-Xylulose 5-phosphate. Reaction R01067 (KONIH1_07825, KONIH1_07830, KONIH1_09080, KONIH1_09085, KONIH1_10015, KONIH1_10020, KONIH1_11495, KONIH1_20655, KONIH1_20660, KONIH1_21270, KONIH1_24955), as in step 8 of module M00004.
8. D-Erythrose 4-phosphate + Glycerone phosphate => Sedoheptulose 1,7-bisphosphate. Sedoheptulose 1,7-bisphosphate <=> Glycerone phosphate + D-Erythrose 4-phosphate (R01829, EC 4.1.2.13). Catalysed by fructose-bisphosphate aldolase, class II: KONIH1_00165, KONIH1_24915, KONIH1_28650, KONIH1_28655; fructose-bisphosphate aldolase, class I: KONIH1_19795.
9. From the product of step 7: D-Erythrose 4-phosphate + D-Fructose 6-phosphate <=> Sedoheptulose 7-phosphate + D-Glyceraldehyde 3-phosphate. Reaction R08575 (KONIH1_04175, KONIH1_11490), as in step 7 of module M00004.
10. From the product of step 8: Sedoheptulose 1,7-bisphosphate => Sedoheptulose 7-phosphate. Reaction R01845. No gene is listed for this step.
11. Sedoheptulose 7-phosphate + D-Glyceraldehyde 3-phosphate <=> D-Ribose 5-phosphate + D-Xylulose 5-phosphate. Reaction R01641 (KONIH1_07825, KONIH1_07830, KONIH1_09080, KONIH1_09085, KONIH1_10015, KONIH1_10020, KONIH1_11495, KONIH1_20655, KONIH1_20660, KONIH1_21270, KONIH1_24955), as in step 6 of module M00004.
12. D-Ribose 5-phosphate <=> D-Ribulose 5-phosphate. Reaction R01056 (KONIH1_24865, KONIH1_02135, KONIH1_11485), as in step 5 of module M00004.
13. From the product of step 11: D-Xylulose 5-phosphate <=> D-Ribulose 5-phosphate. Reaction R01529 (KONIH1_27110), as in step 4 of module M00004.
14. D-Ribulose 5-phosphate => D-Ribulose 1,5-bisphosphate. Reaction R01523. No gene is listed for this step.

## Reductive citrate cycle (Arnon-Buchanan cycle) (module M00173, partly present)
1. Acetyl-CoA <=> Pyruvate. Reaction R01196 (KONIH1_13165, KONIH1_19240), as in the alternative to steps 1-3 of module M00307. Alternatively: Reaction R10866 (KONIH1_13165, KONIH1_19240), as in the alternative to steps 1-3 of module M00307.
2. Pyruvate => Phosphoenolpyruvate. ATP + Pyruvate + H2O <=> AMP + Phosphoenolpyruvate + Orthophosphate (R00199, EC 2.7.9.2). Catalysed by pyruvate, water dikinase: KONIH1_16890.
3. Phosphoenolpyruvate => Oxaloacetate. Orthophosphate + Oxaloacetate <=> H2O + Phosphoenolpyruvate + CO2 (R00345, EC 4.1.1.31). Catalysed by phosphoenolpyruvate carboxylase: KONIH1_00770.
4. Oxaloacetate <=> (S)-Malate. Reaction R00342 (KONIH1_26500), as in step 10 of module M00009.
5. (S)-Malate <=> Fumarate. Reaction R01082 (KONIH1_08615, KONIH1_15780, KONIH1_15940, fumC), as in step 9 of module M00009.
6. Fumarate <=> Succinate. Reaction R02164 (sdhA, sdhB, sdhC, sdhD, KONIH1_02400, KONIH1_02395, KONIH1_02390, KONIH1_02385), as in step 8 of module M00009.
7. Succinate <=> Succinyl-CoA. Reaction R00405 (KONIH1_08585, sucC), as in step 7 of module M00009.
8. Succinyl-CoA <=> 2-Oxoglutarate. Reaction R01197. No gene is listed for this step.
9. 2-Oxoglutarate <=> Isocitrate. Reaction R00267 (KONIH1_11580), as in step 3 of module M00009.
10. Isocitrate => cis-Aconitate. Reaction R01900 (KONIH1_04315, KONIH1_12210, KONIH1_04810), as in step 2 of module M00009.
11. cis-Aconitate => Citrate. Reaction R01325 (KONIH1_04315, KONIH1_12210, KONIH1_04810), as in step 2 of module M00009.
12. Citrate => (3S)-Citryl-CoA. Reaction R01322. No gene is listed for this step.
13. (3S)-Citryl-CoA => Oxaloacetate + Acetyl-CoA. Reaction R00354. No gene is listed for this step.

## Further reactions
- Acetyl-CoA => Malonyl-CoA. ATP + Acetyl-CoA + HCO3- <=> ADP + Orthophosphate + Malonyl-CoA (R00742, EC 6.4.1.2). Catalysed by acetyl-CoA carboxylase, biotin carboxylase subunit: KONIH1_26610; acetyl-CoA carboxylase carboxyl transferase subunit alpha: KONIH1_05255; acetyl-CoA carboxylase carboxyl transferase subunit beta: KONIH1_20780; acetyl-CoA carboxylase biotin carboxyl carrier protein: KONIH1_26605.
- 3-Hydroxypropionyl-CoA => Propenoyl-CoA. 3-Hydroxypropionyl-CoA <=> Propenoyl-CoA + H2O (R03045, EC 4.2.1.17). Catalysed by 3-hydroxyacyl-CoA dehydrogenase / enoyl-CoA hydratase / 3-hydroxybutyryl-CoA epimerase: fadJ (KONIH1_20865); 3-hydroxyacyl-CoA dehydrogenase / enoyl-CoA hydratase / 3-hydroxybutyryl-CoA epimerase / enoyl-CoA isomerase: fadB (KONIH1_01305).
- (R)-Methylmalonyl-CoA <=> Succinyl-CoA (R00833, EC 5.4.99.2). Catalysed by methylmalonyl-CoA mutase: KONIH1_24875.
- Crotonoyl-CoA <=> (S)-3-Hydroxybutanoyl-CoA. (S)-3-Hydroxybutanoyl-CoA <=> Crotonoyl-CoA + H2O (R03026, EC 4.2.1.17). Catalysed by 3-hydroxyacyl-CoA dehydrogenase / enoyl-CoA hydratase / 3-hydroxybutyryl-CoA epimerase: fadJ; 3-hydroxyacyl-CoA dehydrogenase / enoyl-CoA hydratase / 3-hydroxybutyryl-CoA epimerase / enoyl-CoA isomerase: fadB.
- (S)-3-Hydroxybutanoyl-CoA <=> Acetoacetyl-CoA. (S)-3-Hydroxybutanoyl-CoA + NAD+ <=> Acetoacetyl-CoA + NADH + H+ (R01975, EC 1.1.1.35). Catalysed by 3-hydroxyacyl-CoA dehydrogenase / enoyl-CoA hydratase / 3-hydroxybutyryl-CoA epimerase: fadJ; 3-hydroxyacyl-CoA dehydrogenase / enoyl-CoA hydratase / 3-hydroxybutyryl-CoA epimerase / enoyl-CoA isomerase: fadB.
- Acetoacetyl-CoA <=> Acetyl-CoA. 2 Acetyl-CoA <=> CoA + Acetoacetyl-CoA (R00238, EC 2.3.1.9). Catalysed by acetyl-CoA C-acetyltransferase: KONIH1_24240, KONIH1_24460.
- Hydrogen peroxide => Oxygen. 2 Hydrogen peroxide <=> Oxygen + 2 H2O (R00009, EC 1.11.1.6). Catalysed by catalase: katE (KONIH1_12020), KONIH1_20425.
- Glycine => L-Serine. 5,10-Methylenetetrahydrofolate + Glycine + H2O <=> Tetrahydrofolate + L-Serine (R00945, EC 2.1.2.1). Catalysed by glycine hydroxymethyltransferase: KONIH1_21665.
- (S)-Malate <=> Pyruvate. (S)-Malate + NAD+ <=> Pyruvate + CO2 + NADH + H+ (R00214, EC 1.1.1.38). Catalysed by malate dehydrogenase (oxaloacetate-decarboxylating): KONIH1_14205, KONIH1_18165.
- Acetate => Acetyl-CoA. ATP + Acetate + CoA <=> AMP + Diphosphate + Acetyl-CoA (R00235, EC 6.2.1.1). Catalysed by acetyl-CoA synthetase: KONIH1_02075.
- CO2 => Formate. CO2 + Hydrogen <=> Formate (R12754, EC 1.17.98.5). Catalysed by formate dehydrogenase (hydrogenase) / hydrogen-dependent carbon dioxide reductase: KONIH1_02090, KONIH1_02095, KONIH1_16580, KONIH1_17360, KONIH1_17365.
- 10-Formyltetrahydrofolate => 5,10-Methenyltetrahydrofolate. 5,10-Methenyltetrahydrofolate + H2O <=> 10-Formyltetrahydrofolate + H+ (R01655, EC 3.5.4.9). Catalysed by methylenetetrahydrofolate dehydrogenase (NADP+) / methenyltetrahydrofolate cyclohydrolase: KONIH1_07165.
- 5,10-Methenyltetrahydrofolate => 5,10-Methylenetetrahydrofolate. 5,10-Methylenetetrahydrofolate + NADP+ <=> 5,10-Methenyltetrahydrofolate + NADPH (R01220, EC 1.5.1.5). Catalysed by methylenetetrahydrofolate dehydrogenase (NADP+) / methenyltetrahydrofolate cyclohydrolase: KONIH1_07165.
- 5,10-Methylenetetrahydrofolate => 5-Methyltetrahydrofolate. 5-Methyltetrahydrofolate + NAD+ <=> 5,10-Methylenetetrahydrofolate + NADH + H+ (R07168, EC 1.5.1.54). Catalysed by methylenetetrahydrofolate reductase (NADH): metF (KONIH1_00740).
- 3-Oxopropanoate => Acetyl-CoA. 3-Oxopropanoate + CoA + NAD+ <=> Acetyl-CoA + CO2 + NADH + H+ (R00705, EC 1.2.1.18, 1.2.1.27). Catalysed by malonate-semialdehyde dehydrogenase (acetylating) / methylmalonate-semialdehyde dehydrogenase: KONIH1_02780, KONIH1_03005.
- 3-Oxopropanoate => Acetyl-CoA. 3-Oxopropanoate + CoA + NADP+ <=> Acetyl-CoA + CO2 + NADPH + H+ (R00706, EC 1.2.1.18). Catalysed by malonate-semialdehyde dehydrogenase (acetylating) / methylmalonate-semialdehyde dehydrogenase: KONIH1_02780, KONIH1_03005.
- 2-Dehydro-3-deoxy-D-gluconate => 2-Dehydro-3-deoxy-6-phospho-D-gluconate. ATP + 2-Dehydro-3-deoxy-D-gluconate <=> ADP + 2-Dehydro-3-deoxy-6-phospho-D-gluconate (R01541, EC 2.7.1.45). Catalysed by 2-dehydro-3-deoxygluconokinase: KONIH1_27880, KONIH1_28080.
- Glycerone => Glycerone phosphate. ATP + Glycerone <=> ADP + Glycerone phosphate (R01011, EC 2.7.1.29). Catalysed by triose/dihydroxyacetone kinase / FAD-AMP lyase (cyclizing): KONIH1_05860, KONIH1_25735.
- Oxaloacetate => Phosphoenolpyruvate. ATP + Oxaloacetate <=> ADP + Phosphoenolpyruvate + CO2 (R00341, EC 4.1.1.49). Catalysed by phosphoenolpyruvate carboxykinase (ATP): KONIH1_17410, KONIH1_27190.
- (S)-Malate <=> Pyruvate + CO2. (S)-Malate + NADP+ <=> Pyruvate + CO2 + NADPH + H+ (R00216, EC 1.1.1.40). Catalysed by malate dehydrogenase (oxaloacetate-decarboxylating)(NADP+): KONIH1_21265.
- D-Ribose 5-phosphate <=> 5-Phospho-alpha-D-ribose 1-diphosphate. ATP + D-Ribose 5-phosphate <=> AMP + 5-Phospho-alpha-D-ribose 1-diphosphate (R01049, EC 2.7.6.1). Catalysed by ribose-phosphate pyrophosphokinase: KONIH1_17250, KONIH1_27005.
- 2-Oxoglutarate <=> L-Glutamate. L-Glutamate + NADP+ + H2O <=> 2-Oxoglutarate + Ammonia + NADPH + H+ (R00248, EC 1.4.1.3). Catalysed by glutamate dehydrogenase (NAD(P)+): KONIH1_13595.
- L-Glutamate => L-threo-3-Methylaspartate. L-threo-3-Methylaspartate <=> L-Glutamate (R00262, EC 5.4.99.1). Catalysed by methylaspartate mutase sigma subunit: KONIH1_08655; methylaspartate mutase epsilon subunit: KONIH1_08645.
- L-threo-3-Methylaspartate => Mesaconate. L-threo-3-Methylaspartate <=> Mesaconate + Ammonia (R03696, EC 4.3.1.2). Catalysed by methylaspartate ammonia-lyase: KONIH1_08640.
- (Z)-But-2-ene-1,2,3-tricarboxylate <=> (2S,3R)-3-Hydroxybutane-1,2,3-tricarboxylate. (2S,3R)-3-Hydroxybutane-1,2,3-tricarboxylate <=> (Z)-But-2-ene-1,2,3-tricarboxylate + H2O (R04425, EC 4.2.1.99). Catalysed by aconitate hydratase 2 / 2-methylisocitrate dehydratase: KONIH1_04810.
- (S)-3-Hydroxybutanoyl-CoA <=> Acetoacetyl-CoA. (S)-3-Hydroxybutanoyl-CoA + NADP+ <=> Acetoacetyl-CoA + NADPH + H+ (R01976, EC 1.1.1.157). Catalysed by 3-hydroxybutyryl-CoA dehydrogenase: KONIH1_13525.
- 2-Oxoglutarate => Succinyl-CoA. 2-Oxoglutarate + CoA + NAD+ <=> Succinyl-CoA + CO2 + NADH + H+ (R08549, EC 1.2.1.105). Catalysed by 2-oxoglutarate dehydrogenase E1 component: KONIH1_08570; dihydrolipoyl dehydrogenase: KONIH1_04790, KONIH1_14540; 2-oxoglutarate dehydrogenase E2 component (dihydrolipoamide succinyltransferase): KONIH1_08575.
- alpha-D-Glucose 6-phosphate <=> beta-D-Fructose 6-phosphate (R02740, EC 5.3.1.9). Catalysed by glucose-6-phosphate isomerase: pgi.
- L-Serine => Ammonia + Pyruvate. L-Serine <=> Pyruvate + Ammonia (R00220, EC 4.3.1.17, 4.3.1.19). Catalysed by L-serine dehydratase: KONIH1_14640, KONIH1_17915, KONIH1_23650; threonine dehydratase: KONIH1_00910.
- Ammonia => Carbamoyl phosphate. ATP + Ammonia + HCO3- <=> ADP + Carbamoyl phosphate + H2O (R00150, EC 2.7.2.2). Catalysed by carbamate kinase: KONIH1_17320.
- Formate => CO2. Formate + NAD+ <=> H+ + CO2 + NADH (R00519, EC 1.17.1.9). Catalysed by formate dehydrogenase major subunit: KONIH1_00090, KONIH1_00095; formate dehydrogenase iron-sulfur subunit: KONIH1_00085; formate dehydrogenase subunit gamma: KONIH1_00080.
- D-Gluconic acid => 6-Phospho-D-gluconate. ATP + D-Gluconic acid <=> ADP + 6-Phospho-D-gluconate (R01737, EC 2.7.1.12). Catalysed by gluconokinase: gntK (KONIH1_27270).
- Formaldehyde => Formate. S-Formylglutathione + H2O <=> Formate + Glutathione (R00527, EC 3.1.2.12). Catalysed by S-formylglutathione hydrolase: KONIH1_20050, KONIH1_25325, KONIH1_31570, KONIH1_32290.
- Formaldehyde => Formate. Formaldehyde + NAD+ + H2O <=> Formate + NADH + H+ (R00604, EC 1.2.1.46). Catalysed by glutathione-independent formaldehyde dehydrogenase: KONIH1_25370.
- Formaldehyde => Formate. S-(Hydroxymethyl)glutathione + NAD+ <=> S-Formylglutathione + NADH + H+ (R06983, EC 1.1.1.284). Catalysed by S-(hydroxymethyl)glutathione dehydrogenase / alcohol dehydrogenase: KONIH1_13660, KONIH1_25315, KONIH1_31560, KONIH1_32280.

## Modules complete in this genome
- Serine biosynthesis, glycerate-3P => serine (M00020)
- Cysteine biosynthesis, serine => cysteine (M00021)
- Citrate cycle, first carbon oxidation, oxaloacetate => 2-oxoglutarate (M00010)
- Citrate cycle, second carbon oxidation, 2-oxoglutarate => oxaloacetate (M00011)
- Glyoxylate cycle (M00012)
- Glycolysis, core module involving three-carbon compounds (M00002)
- Pentose phosphate pathway (Pentose phosphate cycle) (M00004)
- PRPP biosynthesis, ribose-5P => PRPP (M00005)
- Pentose phosphate pathway, oxidative phase, glucose-6P => ribulose-5P (M00006)
- Glycolysis (Embden-Meyerhof pathway), glucose => pyruvate (M00001)
- Pentose phosphate pathway, non-oxidative phase, fructose-6P => ribose-5P (M00007)
- Entner-Doudoroff pathway, glucose-6P => glyceraldehyde-3P + pyruvate (M00008)
- Citrate cycle (TCA cycle, Krebs cycle) (M00009)
- Glycine cleavage system (M00621)
- Phosphate acetyltransferase-acetate kinase pathway, acetyl-CoA => acetate (M00579)
- CAM (Crassulacean acid metabolism), dark (M00168)
- Pyruvate oxidation, pyruvate => acetyl-CoA (M00307)
